One subsystem of Path2Models BMID000000141001, a genome-scale metabolic model of Maribacter sp. (strain HTCC2170 / KCCM 42371): 1 reaction and 4 genes.
The model assigns no subsystems; reactions are grouped by the KEGG pathway of their KEGG reaction, so a group may be only a fragment of its pathway. Arrows are two-way because the pipeline did not curate directions.

- H(+) + malonyl-CoA(5-) + ADP + phosphate <-> acetyl-CoA(4-) + ATP + bicarbonate in the intracellular. Acetyl-CoA:carbon-dioxide ligase (ADP-forming) (EC 6.4.1.2), encoded by FB2170_00050 or FB2170_06275 or FB2170_06280 or FB2170_16796. KEGG R00742.

Subsystem: Aflatoxin biosynthesis